KBase model GCF_000064305.2: Propanoate metabolism
Organism: Flavobacterium psychrophilum JIP02/86
3 reactions and 1 gene.
The model file names no subsystems; reactions are grouped by the subsystem or pathway that their identifiers have in BiGG, VMH, KEGG or MetaCyc, so a group may be only a fragment of its pathway.

1. ATP:propanoate adenylyltransferase (rxn00986_c0), EC 6.2.1.1, 6.2.1.17
   PPi + Propionyladenylate => ATP + Propionate  (cytosol)
   Genes: FP0942

2. Propanoate:CoA ligase (ADP-forming) (rxn00669_c0), EC 6.2.1.13
   ATP + CoA + Propionate <=> ADP + Phosphate + Propionyl-CoA  (cytosol)
   Genes: FP0942

3. Propionyladenylate:CoA propionyltransferase (rxn00675_c0), EC 6.2.1.1, 6.2.1.17
   CoA + Propionyladenylate => AMP + H+ + Propionyl-CoA  (cytosol)
   Genes: FP0942